One subsystem of 604330.0 (lanl/friendlyNets), a genome-scale metabolic model of Parafannyhessea umbonata: 10 reactions and 9 genes.
The model file names no subsystems; reactions are grouped by the subsystem or pathway that their identifiers have in BiGG, VMH, KEGG or MetaCyc, so a group may be only a fragment of its pathway.

1. acetyl-CoA:3-methyl-2-oxobutanoate C-acetyltransferase (thioester-hydrolysing, carboxymethyl-forming), EC 2.3.3.13, 4.1.3.12
   H2O + Acetyl-CoA + 3-Methyl-2-oxobutanoate -> 2-Isopropylmalate + CoA + H+  (cytosol)
   Genes: SDR90699.1

2. 2-Isopropylmalate hydro-lyase, EC 4.2.1.33
   2-Isopropylmalate <-> H2O + 2-Isopropylmaleate  (cytosol)
   Genes: SDR90502.1 or SDR90473.1 or (SDR90473.1 and SDR90502.1)

3. 3-Isopropylmalate hydro-lyase, EC 4.2.1.33
   3-Isopropylmalate <-> 2-Isopropylmaleate + H2O  (cytosol)
   Genes: SDR90502.1 or SDR90473.1 or (SDR90473.1 and SDR90502.1)

4. (R)-2,3-Dihydroxy-3-methylpentanoate:NADP+ oxidoreductase (isomerizing), EC 1.1.1.86
   2,3-Dihydroxy-3-methylvalerate + NADP <-> (R)-3-Hydroxy-3-methyl-2-oxopentanoate + NADPH + H+  (cytosol)
   Genes: SDR90629.1

5. 3-Isopropylmalate:NAD+ oxidoreductase, EC 1.1.1.85
   NAD + 3-Isopropylmalate <-> 2-isopropyl-3-oxosuccinate + NADH + H+  (cytosol)
   Genes: SDR90443.1

6. 2-Oxo-4-methyl-3-carboxypentanoate decarboxylation
   H+ + 2-isopropyl-3-oxosuccinate -> CO2 + 4MOP  (cytosol)

7. (R)-2,3-Dihydroxy-3-methylpentanoate hydro-lyase, EC 4.2.1.9
   2,3-Dihydroxy-3-methylvalerate -> H2O + 3MOP  (cytosol)
   Genes: SDR90550.1

8. (2R,3S)-3-methylmalate:NAD+ oxidoreductase, EC 1.1.1.85
   NADH + CO2 + 2-Oxobutyrate <-> D-erythro-3-Methylmalate + NAD  (cytosol)
   Genes: SDR90443.1

9. (R)-2,3-Dihydroxy-3-methylbutanoate:NADP+ oxidoreductase (isomerizing), EC 1.1.1.86
   NADP + 2,3-Dihydroxy-isovalerate <-> 2-Oxo-3-hydroxyisovalerate + NADPH + H+  (cytosol)
   Genes: SDR90629.1

10. pyruvate:2-oxobutanoate acetaldehydetransferase (decarboxylating), EC 2.2.1.6
   Pyruvate + H+ + 2-Oxobutyrate -> 2-Aceto-2-hydroxybutanoate + CO2  (cytosol)
   Genes: SDR90599.1 or SDR90674.1 or SDR90635.1

Genes: SDR90699.1, SDR90629.1, SDR90502.1, SDR90473.1, SDR90443.1, SDR90550.1, SDR90599.1, SDR90674.1, SDR90635.1

Subsystem: Valine, leucine and isoleucine biosynthesis